# Methane metabolism - Rhizobium sp. SL42
KEGG pathway rhiu00680
Organism: Rhizobium sp. SL42 (Prokaryotes > Bacteria > Alphaproteobacteria > Rhizobium)
Genes are placed on KEGG's reference pathway by orthology. The organism may not use every step.
Only part of this genome's gene assignments is listed here.
Class: Metabolism > Energy metabolism

[Serine biosynthesis, glycerate-3P => serine (module M00020, partly present)]
Step 1: 3-Phospho-D-glycerate => 3-Phosphonooxypyruvate. 3-Phospho-D-glycerate + NAD+ <=> 3-Phosphonooxypyruvate + NADH + H+ (R01513, EC 1.1.1.95). Catalysed by D-3-phosphoglycerate dehydrogenase / 2-oxoglutarate reductase: IM739_17020.
Step 2: 3-Phosphonooxypyruvate => O-Phospho-L-serine. Reaction R04173.
Step 3: O-Phospho-L-serine => L-Serine. O-Phospho-L-serine + H2O <=> L-Serine + Orthophosphate (R00582, EC 3.1.3.3). Catalysed by phosphoserine phosphatase: serB (IM739_14510).

[Further reactions]
2-Phospho-D-glycerate <=> 3-Phospho-D-glycerate (R01518, EC 5.4.2.11). Catalysed by 2,3-bisphosphoglycerate-dependent phosphoglycerate mutase: IM739_03675.
Methylamine => N-Methyl-L-glutamate. Methylamine + L-Glutamate <=> Ammonia + N-Methyl-L-glutamate (R01586, EC 2.1.1.21). Catalysed by methylamine---glutamate N-methyltransferase subunit B: IM739_23060.
